ModelinRefCondition_f6p_c (bgoli/cbmpy-dev): Porphyrin and chlorophyll metabolism
Organism: an organism or community that the file does not name
19 reactions.
The model file names no subsystems; reactions are grouped by the subsystem or pathway that their identifiers have in BiGG, VMH, KEGG or MetaCyc, so a group may be only a fragment of its pathway.

- H+ + NADPH + Precorrin 6A -> NADP+ + Precorrin 6B in the cytosol. precorrin-6A reductase (EC 1.3.1.54), no gene assigned.
- 2 S-Adenosyl-L-methionine + Precorrin 6B -> 2 H+ + CO2 + 2 S-Adenosyl-L-homocysteine + Precorrin 8 in the cytosol. precorrin-6Y C5,15-methyltransferase (decarboxylating) (EC 2.1.1.132), no gene assigned.
- 2 ATP + H2O + 2 L-Glutamine + Reduced ferredoxin + Hydrogenobyrinate -> 2 ADP + H+ + Diphosphate + 2 L-Glutamate + Oxidized ferredoxin + Hydrogenobyrinate a,c diamide in the cytosol. Hydrogenobyrinate  <=> Hydrogenobyrinate a,c diamide, no gene assigned.
- H+ + Chlorophyllide a + Phytyl diphosphate -> Diphosphate + Chlorophyll a in the cytosol. chlorophyll a synthase (EC 2.5.1.62), no gene assigned.
- S-Adenosyl-L-methionine + dihydrosirohydrochlorin -> H+ + S-Adenosyl-L-homocysteine + Precorrin 3 A in the cytosol. precorrin-2 C20-methyltransferase (EC 2.1.1.130), no gene assigned.
- H+ + 0.5 O2 + Precorrin 3 A -> Precorrin 3B in the cytosol. Precorrin 3A + Oxygen <=> Precorrin 3B, no gene assigned.
- S-Adenosyl-L-methionine + Precorrin 3B -> 3 H+ + S-Adenosyl-L-homocysteine + Precorrin 4 in the cytosol. precorrin-3B C17-methyltransferase (EC 2.1.1.131), no gene assigned.
- S-Adenosyl-L-methionine + Precorrin 4 -> H+ + S-Adenosyl-L-homocysteine + Precorrin 5 in the cytosol. precorrin-4 C11-methyltransferase (EC 2.1.1.133), no gene assigned.
- ATP + H+ + Cob(I)yrinate a,c diamide -> Adenosyl cobyrinate diamide + Inorganic triphosphate in the cytosol. cob(I)yrinic acid a,c-diamide adenosyltransferase (EC 2.5.1.17), no gene assigned.
- 4 H+ + Uroporphyrinogen I -> 4 CO2 + Coproporphyrinogen I in the cytosol. uroporphyrinogen decarboxylase (uroporphyrinogen I) (EC 4.1.1.37), no gene assigned.
- ATP + H2O + Protoporphyrin + magnesium <-> ADP + 3 H+ + Phosphate + Magnesium protoporphyrin in the cytosol. Mg-protoporphyrin IX magnesium-lyase (EC 6.6.1.1), no gene assigned.
- S-Adenosyl-L-methionine + Magnesium protoporphyrin -> S-Adenosyl-L-homocysteine + Magnesium protoporphyrin monomethyl ester in the cytosol. S-adenosyl-L-methionine_magnesium-protoporphyrin-IX O-methyltransferase (EC 2.1.1.11), no gene assigned.
- H2O + NADP+ + Magnesium protoporphyrin monomethyl ester -> H+ + NADPH + 13(1)-Hydroxy-magnesium-protoporphyrin IX 13-monomethyl ester in the cytosol. magnesium-protoporphyrin-IX 13-monomethyl ester,NADPH_h2o oxidoreductase (hydroxylating), no gene assigned.
- H+ + O2 + NADPH + 13(1)-Hydroxy-magnesium-protoporphyrin IX 13-monomethyl ester -> 2 H2O + NADP+ + 13(1)-Oxo-magnesium-protoporphyrin IX 13-monomethyl ester in the cytosol. magnesium-protoporphyrin-IX 13-monomethyl ester,NADPH_oxygen oxidoreductase (hydroxylating) (EC 1.14.13.81), no gene assigned.
- H+ + O2 + NADPH + 13(1)-Oxo-magnesium-protoporphyrin IX 13-monomethyl ester -> 2 H2O + NADP+ + Divinylprotochlorophyllide in the cytosol. magnesium-protoporphyrin-IX 13-monomethyl ester NADPH_oxygen oxidoreductase (hydroxylating) (EC 1.14.13.81), no gene assigned.
- H+ + NADPH + Divinylprotochlorophyllide -> NADP+ + Protochlorophyllide in the cytosol. divinyl protochlorophyllide a 8-vinyl-reductase (EC 1.3.1.75), no gene assigned.
- NADP+ + 13(1)-Oxo-magnesium-protoporphyrin IX 13-monomethyl ester -> H+ + NADPH + Divinylprotochlorophyllide in the cytosol. magnesium-protoporphyrin-IX 13-monomethyl ester,NADPH, no gene assigned.
- NADP+ + 13(1)-Hydroxy-magnesium-protoporphyrin IX 13-monomethyl ester -> H+ + NADPH + 13(1)-Oxo-magnesium-protoporphyrin IX 13-monomethyl ester in the cytosol. magnesium-protoporphyrin-IX 13-monomethyl ester,NADPH, no gene assigned.
- H+ + O2 + NADPH + Magnesium protoporphyrin monomethyl ester -> H2O + NADP+ + 13(1)-Hydroxy-magnesium-protoporphyrin IX 13-monomethyl ester in the cytosol. magnesium-protoporphyrin-IX 13-monomethyl ester,NADPH_oxygen oxidoreductase (hydroxylating) (EC 1.14.13.81), no gene assigned.